Organism: Mus musculus
Category: Metabolic

Description:
A triglyceride (TG, triacylglycerol, TAG, or triacylglyceride) is an ester derived from glycerol and three fatty acids. Triglycerides are the main constituents of body fat in humans and other animals, as well as vegetable fat. They are also present in the blood to enable the bidirectional transference of adipose fat and blood glucose from the liver, and are a major component of human skin oils (Wikipedia). De novo biosynthesis of triglycerides is also known as the phosphatidic acid pathway, and it is mainly associated with the liver and adipose tissue. All membrane-localized enzymes are coloured dark green in the image. First, dihydroxyacetone phosphate (or glycerone phosphate) from glycolysis is used by the cytosolic enzyme glycerol-3-phosphate dehydrogenase [NAD(+)] to synthesize sn-glycerol 3-phosphate. Second, the mitochondrial outer membrane enzyme glycerol-3-phosphate acyltransferase esterifies an acyl-group to the sn-1 position of sn-glycerol 3-phosphate to form 1-acyl-sn-glycerol 3-phosphate (lysophosphatidic acid or LPA). The next three steps are localized to the endoplasmic reticulum membrane. The enzyme 1-acyl-sn-glycerol-3-phosphate acyltransferase converts LPA into phosphatidic acid (1,2-diacyl-sn-glycerol 3-phosphate) by esterifying an acyl-group to the sn-2 position of the glycerol backbone. Next, magnesium-dependent phosphatidate phosphatase catalyzes the conversion of phosphatidic acid into diacylglycerol. Last, the enzyme diacylglycerol O-acyltransferase synthesizes triacylglycerol from diacylglycerol and a fatty acyl-CoA.

Proteins:
Diacylglycerol O-acyltransferase 1 (Dgat1, Q9Z2A7); Glycerol-3-phosphate acyltransferase 1, mitochondrial (Gpam, Q61586); Phosphatidate phosphatase LPIN1 (Lpin1, Q91ZP3); 1-acyl-sn-glycerol-3-phosphate acyltransferase beta (Agpat2, Q8K3K7); Glycerol-3-phosphate dehydrogenase [NAD(+)], cytoplasmic (Gpd1, P13707)

Metabolites:
Coenzyme A; DG(20:0/i-22:0/0:0); Dihydroxyacetone phosphate; Eicosanoyl-CoA; Glycerol 3-phosphate; Hydrogen Ion; Isodocosanoyl-CoA; LPA(20:0/0:0); NAD; NADH; PA(20:0/i-22:0); Phosphate; TG(20:0/i-22:0/i-22:0); Water

Reactions:
1. NADH + Dihydroxyacetone phosphate + Hydrogen Ion => NAD + Glycerol 3-phosphate; enzyme: Glycerol-3-phosphate dehydrogenase [NAD(+)], cytoplasmic (Gpd1)
2. Eicosanoyl-CoA + Glycerol 3-phosphate => Coenzyme A + LPA(20:0/0:0); enzyme: Glycerol-3-phosphate acyltransferase 1, mitochondrial (Gpam)
3. Transport: LPA(20:0/0:0) [Mitochondrial Outer Membrane] => LPA(20:0/0:0) [Endoplasmic Reticulum Membrane]
4. LPA(20:0/0:0) + Isodocosanoyl-CoA => Coenzyme A + PA(20:0/i-22:0); enzyme: 1-acyl-sn-glycerol-3-phosphate acyltransferase beta (Agpat2)
5. Water + PA(20:0/i-22:0) => DG(20:0/i-22:0/0:0) + Phosphate; enzyme: Phosphatidate phosphatase LPIN1 (Lpin1)
6. DG(20:0/i-22:0/0:0) + Isodocosanoyl-CoA => Coenzyme A + TG(20:0/i-22:0/i-22:0); enzyme: Diacylglycerol O-acyltransferase 1 (Dgat1)

Linked pathways:
Glycolysis via Dihydroxyacetone phosphate

Pathway: De Novo Triacylglycerol Biosynthesis TG(20:0/i-22:0/i-22:0) (SMP0102122, PW103162)